MetaCyc:lysine degradation III in an organism or community that the file does not name
Subsystem of Model Exported from COBRA Toolbox (emilpaulitz/PCM), a genome-scale metabolic model of an organism or community that the file does not name. It holds 8 reactions and 8 genes.

reaction | equation | compartment | EC | gene rule | PMID
2-oxoadipate dehydrogenase complex | 3 H+, proton + 2-Oxoadipate + CoA + NAD+ -> NADH + Glutaryl-CoA + CO2, carbon dioxide | chloroplast | - | ATJea_1G21800 | -
2-oxoadipate dehydrogenase complex | 3 H+, proton + 2-Oxoadipate + CoA + NAD+ -> NADH + Glutaryl-CoA + CO2, carbon dioxide | chloroplast | - | ATJea_1G25070 | -
2-oxoadipate dehydrogenase complex | 3 H+, proton + 2-Oxoadipate + CoA + NAD+ -> NADH + Glutaryl-CoA + CO2, carbon dioxide | chloroplast | - | ATJea_1G41980 | -
2-oxoadipate dehydrogenase complex | 3 H+, proton + 2-Oxoadipate + CoA + NAD+ -> NADH + Glutaryl-CoA + CO2, carbon dioxide | chloroplast | - | ATJea_1G52560 | -
2-oxoadipate dehydrogenase complex | 3 H+, proton + 2-Oxoadipate + CoA + NAD+ -> NADH + Glutaryl-CoA + CO2, carbon dioxide | chloroplast | - | ATJea_1G71640 | -
2-oxoadipate dehydrogenase complex | 3 H+, proton + 2-Oxoadipate + CoA + NAD+ -> NADH + Glutaryl-CoA + CO2, carbon dioxide | chloroplast | - | ATJea_3G20850 | -
2-oxoadipate dehydrogenase complex | 3 H+, proton + 2-Oxoadipate + CoA + NAD+ -> NADH + Glutaryl-CoA + CO2, carbon dioxide | chloroplast | - | ATJea_3G35650 | -
2-oxoadipate dehydrogenase complex | 3 H+, proton + 2-Oxoadipate + CoA + NAD+ -> NADH + Glutaryl-CoA + CO2, carbon dioxide | chloroplast | - | ATJea_3G52040 | -

Genes: ATJea_1G21800, ATJea_1G25070, ATJea_1G41980, ATJea_1G52560, ATJea_1G71640, ATJea_3G20850, ATJea_3G35650, ATJea_3G52040